Xylene degradation in an organism or community that the file does not name
Subsystem of Automatically generated from KEGG database (eljungqvist/eciGEL), a genome-scale metabolic model of an organism or community that the file does not name. It holds 7 reactions and 3 genes.

reaction | equation | compartment | EC | gene rule | PMID
acetaldehyde:NAD+ oxidoreductase (CoA-acetylating) | NAD+ + CoA + Acetaldehyde <=> NADH + Acetyl-CoA + H+ | cytosol | 1.2.1.10 | IB49_02205 | -
p-cumic aldehyde:NAD+ oxidoreductase | H2O + NAD+ + 4-Isopropylbenzaldehyde => NADH + H+ + p-Cumate | cytosol | 1.2.1.29 | IB49_05715 | -
cis-2,3-dihydroxy-2,3-dihydro-p-cumate:NAD+ oxidoreductase | NAD+ + cis-2,3-Dihydroxy-2,3-dihydro-p-cumate => NADH + H+ + 2,3-Dihydroxy-p-cumate | cytosol | 1.3.1.58 | IB49_00240 | -
p-Methylbenzaldehyde:NADP+ oxidoreductase | H2O + NADP+ + p-Tolualdehyde => NADPH + 2 H+ + Toluate | cytosol | 1.2.1.7, 1.2.1.28 | IB49_05715 | -
2-hydroxy-5-methyl-cis,cis-muconic semialdehyde:NAD+ 6-oxidoreductase | H2O + NAD+ + 2-Hydroxy-5-methyl-cis,cis-muconic semialdehyde => NADH + H+ + 2-Hydroxy-5-methyl-cis,cis-muconate | cytosol | 1.2.1.85 | IB49_05715 | -
rxn03934 | H2O + NADP+ + 2-Methylbenzaldehyde => NADPH + H+ + o-Toluate | cytosol | 1.2.1.7, 1.2.1.28 | IB49_05715 | -
rxn03935 | H2O + NADP+ + 3-Methylbenzaldehyde => NADPH + H+ + m-Methylbenzoate | cytosol | 1.2.1.7, 1.2.1.28 | IB49_05715 | -